1403338.3 (emmamglass/PATHGENN), a genome-scale metabolic model of Porphyromonas gingivalis A7A1-28: subsystems with one or two reactions
The model file names no subsystems; reactions are grouped by the subsystem or pathway that their identifiers have in BiGG, VMH, KEGG or MetaCyc, so a group may be only a fragment of its pathway.
The model names genes by KEGG entries, such as aps:CFPG_122. These are probably homologs, not this organism's own genes.

1. ALAR, EC 5.1.1.1
   L-Alanine ⇌ D-Alanine  (cytosol)
   Genes: aps:CFPG_122
2. ALAALAr, EC 6.3.2.4
   ATP + 2 D-Alanine → ADP + Ala-Ala + Phosphate + H+  (cytosol)
   Genes: pgt:PGTDC60_1850
Subsystem: D-Alanine metabolism

1. L-Tryptophan Indole-Lyase (Deaminating; Pyruvate-Forming), EC 4.1.99.1
   L-Tryptophan + H2O ⇌ indol + NH3 + Pyruvate  (cytosol)
   Genes: pgt:PGTDC60_2059
2. Indole Acetamide Hydrolase, EC 3.5.1.4
   Indole-3-acetamide + H2O → Indoleacetate + NH3  (cytosol)
   Genes: lagg:B0E33_10030
Subsystem: Tryptophan metabolism

1. D-Chiro-Inositol:Nad+ Oxidoreductase, EC 1.1.1.18, 1.1.1.369
   (+)-chiro-inositol + NAD ⇌ (2R,3R,4S,5S,6R)-2,3,4,5,6-pentahydroxycyclohexanone + NADH + H+  (cytosol)
   Genes: bsau:DWV08_14330 or saci:Sinac_5086
Subsystem: Inositol phosphate metabolism

1. 3-Ketolactose Hydrolase, EC 3.2.1.23
   3-Ketolactose + H2O ⇌ 3-Keto-beta-D-galactose + beta-D-Glucose  (cytosol)
   Genes: pgt:PGTDC60_1791 or pgn:PGN_1045 or alus:STSP2_02529
Subsystem: lactose degradation II

1. octanoyl-[acp]:protein N6-octanoyltransferase, EC 2.3.1.181
   Apoprotein + Octanoyl-ACP ⇌ Protein N6-(octanoyl)lysine + H+ + ACP  (cytosol)
   Genes: pgi:PG_1343
Subsystem: Lipoic acid metabolism

1. Udp-N-Acetyl-D-Glucosamine:Undecaprenyl-Phosphate N-Acetyl-D-Glucosamine Phosphotransferase, EC 2.7.8.33
   Undecaprenylphosphate + UDP-N-acetylglucosamine ⇌ Undecaprenyl diphospho N-acetyl-glucosamine + UMP  (cytosol)
   Genes: gur:Gura_3046 or ffa:FFWV33_16615 or pgt:PGTDC60_0386 or dti:Desti_2538
Subsystem: enterobacterial common antigen biosynthesis

1. Perillyl-alcohol:NAD+ oxidoreductase, EC 1.1.1.144
   Perillyl alcohol + NAD ⇌ Perillaldehyde + NADH + H+  (cytosol)
   Genes: ag:AAC25032
Subsystem: Limonene and pinene degradation

1. 1-deoxy-1-imino-D-erythrose 4-phosphate synthase, EC 2.2.1.1
   Aminofructose 6-phosphate + ribose-5-phosphate ⇌ Iminoerythrose 4-phosphate + Sedoheptulose7-phosphate  (cytosol)
   Genes: pgn:PGN_1689
Subsystem: Biosynthesis of ansamycins

1. Transketolase, Putative, EC 2.2.1.1
   D-fructose-6-phosphate + Glyceraldehyde3-phosphate ⇌ D-Erythrose4-phosphate + D-Xylulose5-phosphate  (cytosol)
   Genes: pgn:PGN_1689
2. Sedoheptulose 1,7-Bisphosphate D-Glyceraldehyde-3-Phosphate-Lyase, EC 4.1.2.-, 4.1.2.13
   Glycerone-phosphate + D-Erythrose4-phosphate ⇌ Sedoheptulose 1,7-bisphosphate  (cytosol)
   Genes: pgt:PGTDC60_1381
Subsystem: Carbon fixation in photosynthetic organisms

1. Acetate Kinase (Ec:2.7.2.1), EC 2.7.2.15
   ATP + Acetate ⇌ Acetylphosphate + ADP  (cytosol)
   Genes: pgi:PG_1081
2. Acetyl-Coa:Phosphate Acetyltransferase, EC 2.3.1.8
   Phosphate + Acetyl-CoA ⇌ CoA + Acetylphosphate  (cytosol)
   Genes: pgn:PGN_1179
Subsystem: Taurine and hypotaurine metabolism

1. 5-fluoromuconolactone lactonohydrolase, EC 3.1.1.45
   5-Fluoromuconolactone + H2O ⇌ F- + 2 H+ + Maleylacetate  (cytosol)
   Genes: thc:TCCBUS3UF1_17280
2. 4-fluoromuconolactone lactonohydrolase, EC 3.1.1.45
   4-Fluoromuconolactone + H2O ⇌ 2 H+ + F- + Maleylacetate  (cytosol)
   Genes: thc:TCCBUS3UF1_17280
Subsystem: Fluorobenzoate degradation

1. Adenylyl-Molybdopterin:Molybdate Molybdate Transferase (Amp-Forming), EC 2.10.1.1
   Molybdate + 5'-O-{[({[(5aR,8R,9aR)-2-amino-4-oxo-6-sulfanyl-7-sulfido-3,5,5a,8,9a,10-hexahydro-4H-pyrano[3,2-g]pteridin-8-yl]methoxy}phosphinato)oxy]phosphinato}adenosine + H+ ⇌ Mo-molybdopterin + H2O + AMP  (cytosol)
   Genes: aai:AARI_04680 or iva:Isova_2221
Subsystem: molybdenum cofactor biosynthesis

1. Glu-Trna(Gln):L-Glutamine Amido-Ligase(Adp-Forming), EC 6.3.5.7
   Glu-tRNA(Gln) + H2O + ATP + L-Glutamine ⇌ Gln-tRNA(Gln) + ADP + Phosphate + L-Glutamate + H+  (cytosol)
   Genes: msi:Msm_0335
Subsystem: Aminoacyl-tRNA biosynthesis

1. GDPmannose:dolichyl-phosphate O-beta-D-mannosyltransferase, EC 2.4.1.83
   GDP-mannose + Dolichyl phosphate + H+ ⇌ Dolichyl phosphate D-mannose + GDP  (cytosol)
   Genes: pgt:PGTDC60_0844 or mag:amb1082 or pser:ABRG53_0439
2. Dolichyl-phosphate beta-glucosyltransferase, EC 2.4.1.117
   UDP-glucose + H+ + Dolichyl phosphate ⇌ Dolichyl beta-D-glucosyl phosphate + UDP  (cytosol)
   Genes: lrs:PX52LOC_01946
Subsystem: N-Glycan biosynthesis

1. N-Acetyl-D-galactosaminyl-(N-acetylneuraminyl)-D-galactosyl-D- glucosylceramide N-acetylhexosaminohydrolase, EC 3.2.1.52
   GM2 + H2O ⇌ N-Acetyl-beta-D-galactosamine + GM3  (cytosol)
   Genes: pgi:PG_0043 or gdj:Gdia_1396
Subsystem: Glycosphingolipid biosynthesis - ganglio series

1. L-Gulono-1,4-lactone lactonohydrolase, EC 3.1.1.17, 3.1.1.25
   L-Gulonolactone + H2O ⇌ Gulonate + H+  (cytosol)
   Genes: psl:Psta_4204
Subsystem: Ascorbate and aldarate metabolism

1. epsilon-Caprolactone lactonohydrolase, EC 3.1.1.-, 3.1.1.17
   2-Oxepanone + H2O → 6-Hydroxyhexanoate + H+  (cytosol)
   Genes: psl:Psta_4204
Subsystem: Caprolactam degradation

1. Cytosol Aminopeptidase, EC 3.4.11.1, 3.4.11.2, 3.4.11.23
   R-S-Cysteinylglycine + H2O ⇌ R-S-Alanine + Glycine  (cytosol)
   Genes: pgn:PGN_0250 or pgn:PGN_1434 or pah:Poras_1690 or nco:AAW31_09975
2. L-cysteinylglycine dipeptidase, EC 3.4.11.1, 3.4.11.2, 3.4.11.23
   Cys-Gly + H2O ⇌ Glycine + L-Cysteine  (cytosol)
   Genes: pgn:PGN_0250 or pgn:PGN_1434 or pah:Poras_1690 or nco:AAW31_09975
Subsystem: Glutathione metabolism

1. acetyl-CoA:dTDP-3-amino-3,6-dideoxy-alpha-D-galactopyranose 3-N-acetyltransferase, EC 2.3.1.197
   dTDP-3-amino-3,6-dideoxy-alpha-D-galactopyranose + Acetyl-CoA → dTDP-3-N-acetyl-alpha-D-fucosamine + CoA + H+  (cytosol)
   Genes: ag:AAS55721
Subsystem: dTDP-3-acetamido-alpha-D-fucose biosynthesis

1. Dtdp-3-Amino-3,4,6-Trideoxy-D-Glucose:2-Oxoglutarate Aminotransferase, EC 2.6.1.-
   dTDP-3-oxo-4,6-dideoxy-D-glucose + L-Glutamate ⇌ dTDP-3-amino-3,4,6-trideoxy-D-glucose + 2-Oxoglutarate  (cytosol)
   Genes: ag:AAC68680
Subsystem: Polyketide sugar unit biosynthesis

1. Pyruvate Dehydrogenase, EC 1.2.1.-, 1.2.1.M10, 1.2.4.1
   NAD + CoA + Pyruvate ⇌ NADH + CO2 + Acetyl-CoA  (cytosol)
   Genes: pgn:PGN_0826
Subsystem: pyruvate fermentation to acetate and lactate I

1. 2-Oxoglutarate dehydrogenase complex, EC 1.2.1.M9, 1.2.4.2, 1.8.1.4
   NAD + CoA + 2-Oxoglutarate ⇌ NADH + CO2 + Succinyl-CoA  (cytosol)
   Genes: pgn:PGN_0826
Subsystem: superpathway of cytosolic glycolysis (plants), pyruvate dehydrogenase and TCA cycle

1. Reduced Ferredoxin:Acetylene Oxidoreductase (Atp-Hydrolysing), EC 1.18.6.1
   Ethyne + H2O + ATP + H+ + Reducedferredoxin ⇌ Ethylene + ADP + Phosphate + Oxidizedferredoxin  (cytosol)
   Genes: rto:RTO_03610 or mae:Maeo_0506
Subsystem: Chloroalkane and chloroalkene degradation

1. O3-Acetyl-L-serine acetate-lyase (adding hydrogen sulfide), EC 2.5.1.47
   O-Acetyl-L-serine + Selenide ⇌ Selenocysteine + Acetate  (cytosol)
   Genes: pfla:Pflav_073950
Subsystem: superpathway of seleno-compound metabolism

1. rxn07573, EC 1.1.1.-
   3-Oxostearoyl-CoA + NADPH + H+ ⇌ 3-Hydroxystearoyl-CoA + NADP  (cytosol)
   Genes: pcre:NCTC12858_00467 or pgi:PG_1239
Subsystem: Biosynthesis of unsaturated fatty acids

1. D-Arabinose-5-Phosphate Aldose-Ketose-Isomerase, EC 5.3.1.13
   D-Ribulose5-phosphate ⇌ D-Arabinose5-phosphate  (cytosol)
   Genes: pgn:PGN_2034
Subsystem: superpathway of (Kdo)2-lipid A biosynthesis

1. (S)-3-Hydroxybutanoyl-CoA:NADP+ oxidoreductase, EC 1.1.1.157, 1.1.1.36
   3-Hydroxybutanoyl-CoA + NADP ⇌ NADPH + H+ + Acetoacetyl-CoA  (cytosol)
   Genes: pgt:PGTDC60_1128
Subsystem: acetyl-CoA fermentation to butanoate II

1. S-Adenosyl-L-Methionine:Caffeoyl-Coa 3-O-Methyltransferase, EC 2.1.1.104
   5-Hydroxyferuloyl-CoA + S-Adenosyl-L-methionine ⇌ Sinapoyl-CoA + S-Adenosyl-homocysteine + H+  (cytosol)
   Genes: pgt:PGTDC60_0570
Subsystem: Phenylpropanoid biosynthesis

1. Cmp-3-Deoxy-D-Manno-Oct-2-Ulosonate:(Kdo)2-Lipid Iva 3-Deoxy-D-Manno-Oct-2-Ulosonate Transferase [(2->8) Glycosidic Bond-Forming], EC 2.4.99.14
   CMP-KDO + kdo2-lipid iva ⇌ Kdo3-lipid IVA + CMP + H+  (cytosol)
   Genes: pgn:PGN_0544
Subsystem: Kdo transfer to lipid IVA III (Chlamydia)

1. Carbonic acid hydro-lyase, EC 4.2.1.1
   H+ + H2CO3 ⇌ H2O + CO2  (cytosol)
   Genes: alg:AQULUS_11450 or pgn:PGN_1533
Subsystem: cyanate degradation

1. Cephalosporin-C acetylhdrolase, EC 3.1.1.41
   Cephalosporin C + H2O ⇌ Deacetylcephalosporin C + Acetate + H+  (cytosol)
   Genes: sgy:Sgly_0270
Subsystem: Penicillin and cephalosporin biosynthesis

1. R07385, EC 3.1.4.4
   Plasmenylethanolamine + H2O ⇌ Aminoethanol + 2-Acyl-1-(1-alkenyl)-sn-glycero-3-phosphate + H+  (cytosol)
   Genes: ttk:TST_1134
Subsystem: Ether lipid metabolism

1. FMNH2:NAD+ oxidoreductase, EC 1.5.1.-, 1.5.1.29, 1.5.1.39
   NAD + FMNH2 ⇌ NADH + FMN + H+  (cytosol)
   Genes: psil:PMA3_18105 or mpi:Mpet_2012
2. FMN reductase, EC 1.5.1.-, 1.5.1.29, 1.5.1.38
   NADPH + FMN + H+ ⇌ NADP + FMNH2  (cytosol)
   Genes: mpi:Mpet_2012
Subsystem: Butirosin and neomycin biosynthesis

1. S-Methyl-5'-Thioadenosine Amidohydrolase, EC 3.5.4.31
   H2O + H+ + 5-Methylthioadenosine ⇌ 5'-Deoxy-5'-methylthioinosine + NH3  (cytosol)
   Genes: pgt:PGTDC60_1685
Subsystem: S-methyl-5'-thioadenosine degradation III

1. Acrylamidase, EC 3.5.1.4
   Acrylamide + H2O → Acrylate + NH3  (cytosol)
   Genes: lagg:B0E33_10030
Subsystem: Styrene degradation

1. R125-RXN, EC 2.3.1.247
   Acetyl-CoA + (S)-5-Amino-3-oxohexanoate ⇌ 3-Aminobutanoyl-CoA + Acetoacetate  (cytosol)
Subsystem: L-lysine fermentation to acetate and butanoate

1. RXN-9458.ce
   2 Fe2+ [extracellular] ⇌ 2 Fe2+ [cytosol]
Subsystem: iron reduction and absorption

1. Reduced Flavodoxin:Dinitrogen Oxidoreductase (Atp-Hydrolysing), EC 1.19.6.1
   6 Reduced-flavodoxins + H2O + ATP + 7 H+ + N2 ⇌ 6 Oxidized-flavodoxins + ADP + Phosphate + 2 NH3  (cytosol)
Subsystem: nitrogen fixation II (flavodoxin)

1. Trans-Rxn0-239.Cp
   Nitrite [extracellular] + Nitrate [extracellular] ⇌ Nitrate [cytosol] + Nitrite [cytosol]
Subsystem: nitrate reduction I (denitrification)

1. 2-aceto-2-hydroxy-butyrate synthase, EC 2.2.1.6
   Pyruvate + H+ + 2-Oxobutyrate ⇌ 2-Aceto-2-hydroxybutanoate + CO2  (cytosol)
Subsystem: Valine, leucine and isoleucine biosynthesis

1. RXN-7643, EC 4.1.1.1, 4.1.1.72
   H+ + 3-Methyl-2-oxobutanoate → 2-methylpropionaldehyde + CO2  (cytosol)
Subsystem: L-valine degradation II

1. 5-Methyltetrahydrofolate:Ferredoxin Oxidoreductase, EC 1.5.7.1
   2 Oxidized-ferredoxins + 5-Methyltetrahydrofolate ⇌ 2 Reduced-ferredoxins + 2 H+ + 5-10-Methylenetetrahydrofolate  (cytosol)
Subsystem: reductive acetyl coenzyme A pathway I (homoacetogenic bacteria)

1. Sucrose-Udp Glucosyltransferase, EC 2.4.1.13
   UDP-glucose + FRUCTOSE ⇌ UDP + Sucrose  (cytosol)
Subsystem: sucrose degradation II (sucrose synthase)

1. bifurcating [FeFe] hydrogenase, EC 1.12.1.4
   NAD + 2 H2 + 2 Oxidized-ferredoxins ⇌ NADH + 3 H+ + 2 Reduced-ferredoxins  (cytosol)
Subsystem: hydrogen production I

1. rxn40099_c
   CoA + CO + 5-Methyltetrahydrofolate → Acetyl-CoA + H+ + Tetrahydrofolate  (cytosol)
Subsystem: Carbon fixation pathways in prokaryotes